KBase model GCF_000473245.1: Histidine metabolism
Organism: Bacillus infantis NRRL B-14911
15 reactions and 24 genes.
The model file names no subsystems; reactions are grouped by the subsystem or pathway that their identifiers have in BiGG, VMH, KEGG or MetaCyc, so a group may be only a fragment of its pathway.

reaction | equation | compartment | EC | gene rule | PMID
5-Amino-2-oxopentanoate:2-oxoglutarate aminotransferase | 2-Oxoglutarate + L-histidinol-phosphate <-> L-Glutamate + imidazole acetol-phosphate | cytosol | 2.6.1.9 | N288_RS15770 and N288_RS10765 | -
N-Formimino-L-glutamate formiminohydrolase | L-Glutamate + Formamide -> H2O + N-Formimino-L-glutamate | cytosol | 3.5.3.8 | N288_RS14575 | -
1-(5-phospho-D-ribosyl)-ATP:diphosphate phospho-alpha-D-ribosyl-transferase | ATP + PRPP -> PPi + H+ + Phosphoribosyl-ATP | cytosol | 2.4.2.17 | N288_RS20150 or N288_RS20155 | -
Phosphoribosyl-ATP pyrophosphohydrolase | H2O + Phosphoribosyl-ATP -> PPi + 2 H+ + Phosphoribosyl-AMP | cytosol | 3.6.1.31 | N288_RS20120 | -
1-(5-phospho-D-ribosyl)-AMP 1,6-hydrolase | H2O + Phosphoribosyl-AMP <-> phosphoribosylformiminoaicar-phosphate | cytosol | 3.5.4.19 | N288_RS20120 | -
N-(5'-Phospho-D-ribosylformimino)-5-amino-1- (5''-phospho-D-ribosyl)-4-imidazolecarboxamide ketol-isomerase | H+ + phosphoribosylformiminoaicar-phosphate <-> phosphoribulosylformimino-AICAR-phosphate | cytosol | 5.3.1.16 | N288_RS20130 | -
Imidazole-glycerol-3-phosphate synthase | L-Glutamine + phosphoribulosylformimino-AICAR-phosphate -> L-Glutamate + 2 H+ + D-erythro-imidazol-glycerol-phosphate + AICAR | cytosol | 2.4.2.-, 4.1.3.-, 4.3.2.10 | N288_RS20125 and N288_RS20135 | -
D-erythro-1-(Imidazol-4-yl)glycerol 3-phosphate hydro-lyase | D-erythro-imidazol-glycerol-phosphate -> H2O + imidazole acetol-phosphate | cytosol | 4.2.1.19 | N288_RS20140 | -
L-Histidinol-phosphate phosphohydrolase | H2O + L-histidinol-phosphate -> Phosphate + L-Histidinol | cytosol | 3.1.3.15 | N288_RS16015 and N288_RS18415 | -
L-Histidinol:NAD+ oxidoreductase | NAD + L-Histidinol <-> NADH + H+ + L-Histidinal | cytosol | 1.1.1.23 | N288_RS20145 | -
L-Histidinal:NAD+ oxidoreductase | H2O + NAD + L-Histidinal -> NADH + 2 H+ + L-Histidine | cytosol | 1.1.1.23 | N288_RS20145 | -
L-histidine ammonia-lyase (urocanate-forming) | L-Histidine -> NH3 + Urocanate | cytosol | 4.3.1.3 | N288_RS03385 | -
4,5-Dihydro-4-oxo-5-imidazolepropanoate hydro-lyase | H+ + 4-Imidazolone-5-propanoate <-> H2O + Urocanate | cytosol | 4.2.1.49 | N288_RS14585 | -
4-imidazolone-5-propanoate amidohydrolase | H2O + H+ + 4-Imidazolone-5-propanoate -> N-Formimino-L-glutamate | cytosol | 3.5.2.7 | N288_RS14580 | -
Imidazole acetaldehyde:NAD+ oxidoreductase | H2O + NAD + Imidazole acetaldehyde -> NADH + 2 H+ + 4-Imidazoleacetate | cytosol | 1.2.1.3 | N288_RS11430 and N288_RS11195 and N288_RS13885 and N288_RS15015 and N288_RS02260 and N288_RS02745 and N288_RS04045 and N288_RS21295 | -